ROS detoxification in Enterococcus faecium E1972
Subsystem of AGORA2 Enterococcus faecium E1972, a genome-scale metabolic model of Enterococcus faecium E1972, version 2.01. It holds 3 reactions and 3 genes.

1. Superoxide Dismutase (SPODM), EC 1.15.1.1
   2 H+ + 2 superoxide → Hydrogen peroxide + O2  (cytosol)
   Genes: OK9_RS13675

2. hydrogen peroxide reductase (thioredoxin) (THIORDXi), EC 1.11.1.7
   Hydrogen peroxide + Reduced thioredoxin → 2 H2O + Oxidized thioredoxin  (cytosol)
   Genes: OK9_RS07815

3. Hydrogen-Peroxide:Hydrogen-Peroxide Oxidoreductase Ec:1.11.1.6 (r0010)
   2 Hydrogen peroxide → 2 H2O + O2  (cytosol)
   Genes: OK9_RS06845